Pathway: Sulfur cycle - Metabacillus dongyingensis
KEGG pathway mdg01320
Organism: Metabacillus dongyingensis (Prokaryotes > Bacteria > Bacilli > Metabacillus)
Derived from the reference map by orthology, which does not show that the pathway is active here.
Class: Pathway map

## Assimilatory sulfate reduction, sulfate => H2S (module M00176, complete in this genome)
Step 1: Sulfate => Adenylyl sulfate. ATP + Sulfate <=> Diphosphate + Adenylyl sulfate (R00529, EC 2.7.7.4). Catalysed by sulfate adenylyltransferase: sat (K8L98_10675).
Step 2: Adenylyl sulfate => 3'-Phosphoadenylyl sulfate. ATP + Adenylyl sulfate <=> ADP + 3'-Phosphoadenylyl sulfate (R00509, EC 2.7.1.25). Catalysed by adenylylsulfate kinase: cysC (K8L98_10680).
Step 3: 3'-Phosphoadenylyl sulfate => Sulfite. Thioredoxin + 3'-Phosphoadenylyl sulfate <=> Thioredoxin disulfide + Sulfite + Adenosine 3',5'-bisphosphate (R02021, EC 1.8.4.8). Catalysed by phosphoadenosine phosphosulfate reductase: K8L98_10665.
Step 4: Sulfite => Hydrogen sulfide. Hydrogen sulfide + 3 NADP+ + 3 H2O <=> Sulfite + 3 NADPH + 3 H+ (R00858, EC 1.8.1.2). Catalysed by sulfite reductase (NADPH) flavoprotein alpha-component: K8L98_14570; sulfite reductase (NADPH) hemoprotein beta-component: cysI (K8L98_14565).

## Further reactions
* Hydrogen sulfide => L-Cysteine. O-Acetyl-L-serine + Hydrogen sulfide <=> L-Cysteine + Acetate (R00897, EC 2.5.1.47). Catalysed by cysteine synthase: cysK (K8L98_00460), cysK (K8L98_19530).

## Other genes on the map
* K8L98_06390: DoxX family protein [K16937; EC 1.8.5.2]

## Modules complete in this genome
* Cysteine biosynthesis, serine => cysteine (M00021)
* Assimilatory sulfate reduction, sulfate => H2S (M00176)
